# Phosphotransferase system (PTS) - Amycolatopsis mediterranei U32
KEGG pathway amd02060
Organism: Amycolatopsis mediterranei U32 (Prokaryotes > Bacteria > Actinomycetota > Amycolatopsis)
The steps and any description are KEGG's general ones. This genome's genes are matched to them by orthology.
Class: Environmental Information Processing > Membrane transport

Interactions and regulation (reference wiring, genes placed by orthology)
ptsI activates AMED_2724 [ptsH]/AMED_4498 [ptsH] by phosphorylation.
AMED_2724 [ptsH]/AMED_4498 [ptsH] activates nagE and manX by phosphorylation.
nagE is linked to D-Glucose 6-phosphate (relation type not given).
manX is linked to D-Mannose 6-phosphate (relation type not given).
nagE is linked to N-Acetyl-D-glucosamine 6-phosphate (relation type not given).
nagE is linked to Maltose 6'-phosphate/D-Glucose 6-phosphate (relation type not given).
nagE is linked to Arbutin 6-phosphate/Salicin 6-phosphate/6-Phospho-beta-D-glucosyl-(1,4)-D-glucose (relation type not given).
nagE is linked to N-Acetylmuramic acid 6-phosphate (relation type not given).
nagE is linked to alpha,alpha'-Trehalose 6-phosphate (relation type not given).
AMED_2724 [ptsH]/AMED_4498 [ptsH] activates fruA/fruB by phosphorylation.
D-Glucose is linked to nagE (relation type not given).
D-Mannose is linked to manX (relation type not given).
fruK is linked to beta-D-Fructose 1,6-bisphosphate (relation type not given).
N-Acetyl-D-glucosamine is linked to nagE (relation type not given).
Maltose/D-Glucose is linked to nagE (relation type not given).
Arbutin/Salicin/Cellobiose is linked to nagE (relation type not given).
alpha,alpha-Trehalose is linked to nagE (relation type not given).
N-Acetylmuramate is linked to nagE (relation type not given).

Genes
ptsI (AMED_9316): phosphotransferase system EI component [K08483; EC 2.7.3.9]
ptsI (AMED_4503): phosphotransferase system EI component [K08483; EC 2.7.3.9]
AMED_2724: phosphocarrier protein [K02784]
AMED_4498: HPr family phosphocarrier protein [K02784]
nagE (AMED_2728): PTS system, glucose/maltose/N-acetylglucosamine-specific IIA component [K02777; EC 2.7.1.-]
nagE (AMED_2725): PTS system, glucose/maltose/N-acetylglucosamine-specific IIC component [K02804; EC 2.7.1.193]
manX (AMED_1370): mannose/sorbose-specific IIA subunit of PTS system [K02793; EC 2.7.1.191]
fruA (AMED_4499): PTS system, fructose-specific IIBC component [K02770; EC 2.7.1.202]
fruB (AMED_4500): PTS system, fructose-specific IIA component [K02768; EC 2.7.1.202]
fruK (AMED_4501): 1-phosphofructokinase [K00882; EC 2.7.1.56]
fruK (AMED_7815): 1-phosphofructokinase [K00882; EC 2.7.1.56]
